One subsystem of AGORA2 Mobiluncus mulieris 28 1, a genome-scale metabolic model of Mobiluncus mulieris 28 1, version 2.01: 3 reactions and 2 genes.
Reactions are grouped by the subsystem they have in other AGORA2 strains.

1. diaminopimelate decarboxylase, EC 4.1.1.20
   meso-2,6-Diaminoheptanedioate + proton → Carbon dioxide + L-lysine  (cytoplasm)
   Genes: HMPREF0578_RS04435

2. L-2-Amino-6-oxopimelate conversion to 2,3,4,5-Tetrahydrodipicolinate (spontaneous)
   L-2-Amino-6-oxopimelate → Water + proton + 2,3,4,5-Tetrahydrodipicolinate  (cytoplasm)

3. tetrahydrodipicolinate succinylase, EC 2.3.1.117
   Water + Succinyl-CoA + 2,3,4,5-Tetrahydrodipicolinate → Coenzyme A + N-Succinyl-2-L-amino-6-oxoheptanedioate  (cytoplasm)
   Genes: HMPREF0578_RS08190

Subsystem: Lysine metabolism